# Cardiolipin Biosynthesis CL(i-14:0/i-14:0/21:0/a-21:0) (PW402195)

Organism: Homo sapiens
Category: Metabolic

## Description
Cardiolipin (CL) is an important component of the inner mitochondrial membrane where it constitutes about 20% of the total lipid composition. It is essential for the optimal function of numerous enzymes that are involved in mitochondrial energy metabolism (Wikipedia). Cardiolipin biosynthesis occurs mainly in the mitochondria, but there also exists an alternative synthesis route for CDP-diacylglycerol that takes place in the endoplasmic reticulum. This second route may supplement this pathway. All membrane-localized enzymes are coloured dark green in the image. First, dihydroxyacetone phosphate (or glycerone phosphate) from glycolysis is used by the cytosolic enzyme glycerol-3-phosphate dehydrogenase [NAD(+)] to synthesize sn-glycerol 3-phosphate. Second, the mitochondrial outer membrane enzyme glycerol-3-phosphate acyltransferase esterifies an acyl-group to the sn-1 position of sn-glycerol 3-phosphate to form 1-acyl-sn-glycerol 3-phosphate (lysophosphatidic acid or LPA). Third, the enzyme 1-acyl-sn-glycerol-3-phosphate acyltransferase converts LPA into phosphatidic acid (PA or 1,2-diacyl-sn-glycerol 3-phosphate) by esterifying an acyl-group to the sn-2 position of the glycerol backbone. PA is then transferred to the inner mitochondrial membrane to continue cardiolipin synthesis. Fourth, magnesium-dependent phosphatidate cytidylyltransferase catalyzes the conversion of PA into CDP-diacylglycerol. Fifth, CDP-diacylglycerol--glycerol-3-phosphate 3-phosphatidyltransferase synthesizes phosphatidylglycerophosphate (PGP). Sixth, phosphatidylglycerophosphatase and protein-tyrosine phosphatase dephosphorylates PGP to form phosphatidylglycerol (PG). Last, cardiolipin synthase catalyzes the synthesis of cardiolipin by transferring a phosphatidyl group from a second CDP-diacylglycerol to PG. It requires a divalent metal cation cofactor.

## Reactions among these elements
1. Dihydroxyacetone phosphate + NADH => Glycerol 3-phosphate + NAD; catalyst: Glycerol-3-phosphate dehydrogenase [NAD(+)], cytoplasmic (GPD1)
2. Isotetradecanoyl-CoA + Glycerol 3-phosphate => Coenzyme A + LysoPA(i-14:0/0:0); catalyst: Glycerol-3-phosphate acyltransferase (GPAM)
3. LysoPA(i-14:0/0:0) + Isotetradecanoyl-CoA => PA(i-14:0/i-14:0) + Coenzyme A; catalyst: 1-Acyl-sn-glycerol-3-phosphate acyltransferase epsilon (AGPAT5)
4. Cytidine triphosphate + PA(i-14:0/i-14:0) => Pyrophosphate + CDP-DG(i-14:0/i-14:0); catalyst: Phosphatidate cytidylyltransferase 2 (CDS2)
5. CDP-DG(i-14:0/i-14:0) + Glycerol 3-phosphate => PGP(i-14:0/i-14:0) + Cytidine monophosphate; catalyst: CDP-diacylglycerol--glycerol-3-phosphate 3-phosphatidyltransferase, mitochondrial (PGS1)

## Proteins
Glycerol-3-phosphate dehydrogenase [NAD(+)], cytoplasmic (GPD1, P21695); 1-Acyl-sn-glycerol-3-phosphate acyltransferase epsilon (AGPAT5, Q9NUQ2); Phosphatidate cytidylyltransferase 2 (CDS2, O95674); CDP-diacylglycerol--glycerol-3-phosphate 3-phosphatidyltransferase, mitochondrial (PGS1, Q32NB8); Phosphatidylglycerophosphatase and protein-tyrosine phosphatase 1 (PTPMT1, Q8WUK0); Cardiolipin synthase (CRLS1, Q9UJA2); Glycerol-3-phosphate acyltransferase

## Genes in the diagram
GPAM

## Metabolites
CDP-DG(i-14:0/i-14:0); Coenzyme A; Cytidine monophosphate; Cytidine triphosphate; Dihydroxyacetone phosphate; Glycerol 3-phosphate; Hydrogen Ion; Isotetradecanoyl-CoA; LysoPA(i-14:0/0:0); NAD; NADH; PA(i-14:0/i-14:0); PG(16:0/16:0); PGP(i-14:0/i-14:0); Phosphate; Pyrophosphate; Water

## References
PMID 16678169, PMID 21173190, PMID 22409430, PMID 18238778, PMID 16460752